One subsystem of akk_GCF_023516715.1 (Zhangjyfree/fast-mic-manuscript), a genome-scale metabolic model of an organism or community that the file does not name: 8 reactions and 10 genes.

1. chitobiose N-acetylglucosaminohydrolase, EC 3.2.1.52
   H2O + Chitobiose => 2 N-Acetyl-D-glucosamine  (cytosol)
   Genes: NZ_JAMGSI010000001_1_1160 or NZ_JAMGSI010000001_1_1172 or NZ_JAMGSI010000001_1_479 or NZ_JAMGSI010000001_1_765 or NZ_JAMGSI010000001_1_766 or NZ_JAMGSI010000002_1_1042 or NZ_JAMGSI010000002_1_237 or NZ_JAMGSI010000002_1_414 or NZ_JAMGSI010000002_1_602 or NZ_JAMGSI010000002_1_712

2. beta-D-Galactosyl-1,4-beta-D-glucosylceramide N-acetylhexosaminohydrolase, EC 3.2.1.52
   H2O + GA2 => LacCer + N-Acetyl-D-chondrosamine  (cytosol)
   Genes: NZ_JAMGSI010000001_1_1160 or NZ_JAMGSI010000001_1_1172 or NZ_JAMGSI010000001_1_479 or NZ_JAMGSI010000001_1_765 or NZ_JAMGSI010000001_1_766 or NZ_JAMGSI010000002_1_1042 or NZ_JAMGSI010000002_1_237 or NZ_JAMGSI010000002_1_414 or NZ_JAMGSI010000002_1_602 or NZ_JAMGSI010000002_1_712

3. Trihexosylceramide N-acetylhexosaminohydrolase, EC 3.2.1.52
   H2O + Globoside => N-Acetyl-D-chondrosamine + Trihexosylceramide  (cytosol)
   Genes: NZ_JAMGSI010000001_1_1160 or NZ_JAMGSI010000001_1_1172 or NZ_JAMGSI010000001_1_479 or NZ_JAMGSI010000001_1_765 or NZ_JAMGSI010000001_1_766 or NZ_JAMGSI010000002_1_1042 or NZ_JAMGSI010000002_1_237 or NZ_JAMGSI010000002_1_414 or NZ_JAMGSI010000002_1_602 or NZ_JAMGSI010000002_1_712

4. N-Acetyl-D-galactosaminyl-(N-acetylneuraminyl)-D-galactosyl-D- glucosylceramide N-acetylhexosaminohydrolase, EC 3.2.1.52
   H2O + GM2 => N-Acetyl-D-chondrosamine + GM3  (cytosol)
   Genes: NZ_JAMGSI010000001_1_1160 or NZ_JAMGSI010000001_1_1172 or NZ_JAMGSI010000001_1_479 or NZ_JAMGSI010000001_1_765 or NZ_JAMGSI010000001_1_766 or NZ_JAMGSI010000002_1_1042 or NZ_JAMGSI010000002_1_237 or NZ_JAMGSI010000002_1_414 or NZ_JAMGSI010000002_1_602 or NZ_JAMGSI010000002_1_712

5. chitobiose N-acetylglucosaminohydrolase, EC 3.2.1.52
   H2O + Chitobiose => 2 N-Acetyl-beta-D-glucosamine  (cytosol)
   Genes: NZ_JAMGSI010000001_1_1160 or NZ_JAMGSI010000001_1_1172 or NZ_JAMGSI010000001_1_479 or NZ_JAMGSI010000001_1_765 or NZ_JAMGSI010000001_1_766 or NZ_JAMGSI010000002_1_1042 or NZ_JAMGSI010000002_1_237 or NZ_JAMGSI010000002_1_414 or NZ_JAMGSI010000002_1_602 or NZ_JAMGSI010000002_1_712

6. beta-D-Galactosyl-1,4-beta-D-glucosylceramide N-acetylhexosaminohydrolase, EC 3.2.1.52
   H2O + GA2 => LacCer + N-Acetyl-beta-D-galactosamine  (cytosol)
   Genes: NZ_JAMGSI010000001_1_1160 or NZ_JAMGSI010000001_1_1172 or NZ_JAMGSI010000001_1_479 or NZ_JAMGSI010000001_1_765 or NZ_JAMGSI010000001_1_766 or NZ_JAMGSI010000002_1_1042 or NZ_JAMGSI010000002_1_237 or NZ_JAMGSI010000002_1_414 or NZ_JAMGSI010000002_1_602 or NZ_JAMGSI010000002_1_712

7. Trihexosylceramide N-acetylhexosaminohydrolase, EC 3.2.1.52
   H2O + Globoside => Trihexosylceramide + N-Acetyl-beta-D-galactosamine  (cytosol)
   Genes: NZ_JAMGSI010000001_1_1160 or NZ_JAMGSI010000001_1_1172 or NZ_JAMGSI010000001_1_479 or NZ_JAMGSI010000001_1_765 or NZ_JAMGSI010000001_1_766 or NZ_JAMGSI010000002_1_1042 or NZ_JAMGSI010000002_1_237 or NZ_JAMGSI010000002_1_414 or NZ_JAMGSI010000002_1_602 or NZ_JAMGSI010000002_1_712

8. N-Acetyl-D-galactosaminyl-(N-acetylneuraminyl)-D-galactosyl-D- glucosylceramide N-acetylhexosaminohydrolase, EC 3.2.1.52
   H2O + GM2 => GM3 + N-Acetyl-beta-D-galactosamine  (cytosol)
   Genes: NZ_JAMGSI010000001_1_1160 or NZ_JAMGSI010000001_1_1172 or NZ_JAMGSI010000001_1_479 or NZ_JAMGSI010000001_1_765 or NZ_JAMGSI010000001_1_766 or NZ_JAMGSI010000002_1_1042 or NZ_JAMGSI010000002_1_237 or NZ_JAMGSI010000002_1_414 or NZ_JAMGSI010000002_1_602 or NZ_JAMGSI010000002_1_712

Genes: NZ_JAMGSI010000001_1_1160, NZ_JAMGSI010000001_1_1172, NZ_JAMGSI010000001_1_479, NZ_JAMGSI010000001_1_765, NZ_JAMGSI010000001_1_766, NZ_JAMGSI010000002_1_1042, NZ_JAMGSI010000002_1_237, NZ_JAMGSI010000002_1_414, NZ_JAMGSI010000002_1_602, NZ_JAMGSI010000002_1_712

Subsystem: chitin degradation II (Vibrio)